One subsystem of E. coli iJR904 (bioasp/meneco-pp), a genome-scale metabolic model of an organism or community that the file does not name: 9 reactions.
The model file names no subsystems; reactions are grouped by the subsystem or pathway that their identifiers have in BiGG, VMH, KEGG or MetaCyc, so a group may be only a fragment of its pathway.

1. Alanine racemase, EC 5.1.1.1
   ala-L <-> ala-D  (cytosol)

2. D-Amino acid dehydrogenase, EC 1.4.99.1
   ala-D + FAD + H2O -> Pyruvate + FADH2 + Ammonium  (cytosol)

3. L-alanine transaminase, EC 2.6.1.2
   2-Oxoglutarate + ala-L <-> Pyruvate + glu-L  (cytosol)

4. Aspartate transaminase, EC 2.6.1.1
   2-Oxoglutarate + asp-L <-> glu-L + Oxaloacetate  (cytosol)

5. L-asparaginase, EC 3.5.1.1, 3.5.1.38, 3.5.5.4
   asn-L + H2O -> asp-L + Ammonium  (periplasm)

6. L-asparaginase, EC 3.5.1.1, 3.5.1.38, 3.5.5.4
   asn-L + H2O -> asp-L + Ammonium  (cytosol)

7. Asparagine synthase (glutamine-hydrolysing), EC 6.3.5.4
   asp-L + ATP C10H12N5O13P3 + gln-L + H2O -> H+ + glu-L + Diphosphate + asn-L + AMP C10H12N5O7P  (cytosol)

8. Asparagine synthetase, EC 6.3.1.1, 6.3.5.4
   asp-L + ATP C10H12N5O13P3 + Ammonium -> H+ + Diphosphate + asn-L + AMP C10H12N5O7P  (cytosol)

9. L-aspartase, EC 4.3.1.1
   asp-L -> Ammonium + Fumarate  (cytosol)

Subsystem: Alanine and Aspartate Metabolism